One subsystem of AGORA2 Streptococcus agalactiae CCUG 49072, a genome-scale metabolic model of Streptococcus agalactiae CCUG 49072, version 2.01: 4 reactions and 6 genes.

1. Retinol Dehydrogenase (All-Trans), EC 1.1.1.1, 1.1.1.105
   NAD+ + All-trans-Retinol <-> H+ + NADH + All-trans-Retinal  (cytosol)
   Genes: QOR44_RS07990 [WP_001200719.1] or SAG0077_RS111905 or SAG0077_RS111900

2. Retinol Isomerase (11-Cis), EC 5.2.1.7
   All-trans-Retinol <-> 11-cis-retinol  (cytosol)
   Genes: tpiA [WP_000087883.1]

3. Long-Chain-Alcohol O-Fatty-Acyltransferase, EC 2.3.1.75, 2.3.1.76, 2.3.1.135
   Palmitoyl-CoA (n-C16:0CoA) + 11-cis-retinol <-> 11-Cis-Retinyl-Palmitate + CoA  (cytosol)
   Genes: SAG0077_RS114455 or WP_032455382.1

4. Acyl-CoA:retinol O-acyltransferase
   Acyl coenzyme A + All-trans-Retinol <-> Retinyl Ester + CoA + H+  (cytosol)
   Genes: WP_032455382.1 or SAG0077_RS114455

Subsystem: Vitamin A metabolism